Galactose metabolism in Sphingomonas wittichii YR128
Subsystem of EMBL GEMs Sphingomonas wittichii YR128, a genome-scale metabolic model of Sphingomonas wittichii YR128. It holds 3 reactions.
The model file names no subsystems; reactions are grouped by the subsystem or pathway that their identifiers have in BiGG, VMH, KEGG or MetaCyc, so a group may be only a fragment of its pathway.

1. Galactose 1 phosphate uridylyltransferase (GALT), EC 2.7.7.64
   Alpha-D-Galactose 1-phosphate + H+ + UTP <=> Diphosphate + UDPgalactose  (cytosol)

2. Beta-glucuronidase (tryptophanyl) (GLCAASE3)
   H2O + Tryptophanyl-beta-D-glucuronide => D-Glucuronate + H+ + L-Tryptophan  (cytosol)

3. Glucuronosyltransferase (tryptophanyl) (GLCURT)
   L-Tryptophan + UDP-D-glucuronate <=> UDP + Tryptophanyl-beta-D-glucuronide  (cytosol)